One subsystem of Path2Models BMID000000141504, a genome-scale metabolic model of Francisella tularensis subsp. holarctica (strain OSU18): 23 reactions and 26 genes.
The model assigns no subsystems; reactions are grouped by the KEGG pathway of their KEGG reaction, so a group may be only a fragment of its pathway. Arrows are two-way because the pipeline did not curate directions.

reaction | equation | compartment | EC | gene rule | PMID
10-Formyltetrahydrofolate:L-methionyl-tRNA N-formyltransferase | (6S)-5,6,7,8-tetrahydrofolate + N-formylmethionyl-tRNA(fMet) <=> 10-formyltetrahydrofolate(2-) + Met-tRNA(Met) | intracellular | 2.1.2.9 | FTH_1257 | -
L-Methionine:tRNAMet ligase (AMP-forming) | H(+) + diphosphate(3-) + AMP + Met-tRNA(Met) <=> ATP + L-methionine zwitterion + tRNA(Met) | intracellular | 6.1.1.10 | FTH_0437 | -
L-Cysteine:tRNA(Cys) ligase (AMP-forming) | H(+) + ATP + L-cysteine zwitterion + tRNA(Cys) <=> diphosphate(3-) + AMP + L-cysteinyl-tRNA(Cys) | intracellular | 6.1.1.16 | FTH_1622 | -
L-glutamate:tRNA(Glu) ligase (AMP-forming) | ATP + L-glutamate + tRNA(Glu) <=> diphosphate(3-) + AMP + L-glutamyl-tRNA(Glu) | intracellular | 6.1.1.17, 6.1.1.24 | FTH_0213 | -
Glu-tRNA(Gln):L-glutamine amido-ligase(ADP-forming) | H2O + ATP + L-glutamine zwitterion + L-glutamyl-tRNA(Glu) <=> 2 H(+) + ADP + L-glutamate + Gln-tRNA(Gln) + phosphate | intracellular | 6.3.5.7 | FTH_1776 or FTH_1777 or FTH_1778 | -
L-Glutamine:tRNA(Gln) ligase (AMP-forming) | H(+) + diphosphate(3-) + AMP + Gln-tRNA(Gln) <=> ATP + L-glutamine zwitterion + tRNA(Gln) | intracellular | 6.1.1.18 | FTH_1564 | -
Asp-tRNA(Asn):L-glutamine amido-ligase (ADP-forming) | H2O + ATP + L-glutamine zwitterion + L-aspartyl-tRNA(Asn) <=> 2 H(+) + ADP + L-glutamate + Asn-tRNA(Asn) + phosphate | intracellular | 6.3.5.6 | FTH_1776 or FTH_1777 or FTH_1778 | -
L-Isoleucine:tRNA(Ile) ligase (AMP-forming) | H(+) + diphosphate(3-) + AMP + L-isoleucyl-tRNA(Ile) <=> L-isoleucine zwitterion + ATP + tRNA(Ile) | intracellular | 6.1.1.5 | FTH_0428 | -
L-Histidine:tRNA(His) ligase (AMP-forming) | H(+) + diphosphate(3-) + AMP + L-histidyl-tRNA(His) <=> L-histidine zwitterion + ATP + tRNA(His) | intracellular | 6.1.1.21 | FTH_1744 | -
L-Phenylalanine:tRNA(Ala) ligase (AMP-forming) | H(+) + diphosphate(3-) + AMP + L-phenylalanyl-tRNA(Phe) <=> ATP + tRNA(Phe) + L-phenylalanine | intracellular | 6.1.1.20 | FTH_1173 or FTH_1174 | -
L-Arginine:tRNA(Arg) ligase (AMP-forming) | 2 H(+) + diphosphate(3-) + AMP + Arg-tRNA(Arg) <=> ATP + L-argininium(1+) + tRNA(Arg) | intracellular | 6.1.1.19 | FTH_1544 | -
glycine:tRNA(Gly) ligase (AMP-forming) | H(+) + diphosphate(3-) + AMP + glycyl-tRNA(Gly) <=> glycine + ATP + tRNA(Gly) | intracellular | 6.1.1.14 | FTH_0487 or FTH_1313 | -
L-Aspartate:tRNA(Asp) ligase (AMP-forming) | ATP + L-aspartate(1-) + tRNA(Asp) <=> diphosphate(3-) + AMP + L-aspartyl-tRNA(Asn) | intracellular | 6.1.1.12, 6.1.1.23 | FTH_0020 | -
L-Serine:tRNA(Ser) ligase (AMP-forming) | H(+) + diphosphate(3-) + AMP + L-seryl-tRNA(Ser) <=> ATP + L-serine + tRNA(Ser) | intracellular | 6.1.1.11 | FTH_1445 | -
L-serine:tRNASec ligase (AMP-forming) | H(+) + ATP + L-serine + tRNA(Sec) <=> diphosphate(3-) + AMP + L-seryl-tRNA(Sec) | intracellular | 6.1.1.11 | FTH_1445 | -
L-Valine:tRNAVal ligase (AMP-forming) | H(+) + diphosphate(3-) + AMP + L-valyl-tRNA(Val) <=> L-valine zwitterion + ATP + tRNA(Val) | intracellular | 6.1.1.9 | FTH_0205 | -
L-Alanine:tRNA(Ala) ligase (AMP-forming) | H(+) + diphosphate(3-) + AMP + Ala-tRNA(Ala) <=> ATP + L-alanine zwitterion + tRNA(Ala) | intracellular | 6.1.1.7 | FTH_1079 | -
L-Lysine:tRNALys ligase (AMP-forming) | H(+) + ATP + L-lysinium(1+) + MNXM95609 <=> diphosphate(3-) + AMP + L-lysyl-tRNA(Lys) | intracellular | 6.1.1.6 | FTH_1533 or FTH_1825 | -
L-Leucine:tRNA(Leu) ligase (AMP-forming) | H(+) + diphosphate(3-) + AMP + Leu-tRNA(Leu) <=> L-leucine zwitterion + ATP + tRNA(Leu) | intracellular | 6.1.1.4 | FTH_1186 | -
L-Threonine:tRNA(Thr) ligase (AMP-forming) | H(+) + diphosphate(3-) + AMP + L-threonyl-tRNA(Thr) <=> L-threonine zwitterion + ATP + tRNA(Thr) | intracellular | 6.1.1.3 | FTH_1369 | -
L-Tryptophan -tRNA(Trp) ligase (AMP-forming) | H(+) + diphosphate(3-) + AMP + L-tryptophyl-tRNA(Trp) <=> ATP + tRNA(Trp) + L-tryptophan zwitterion | intracellular | 6.1.1.2 | FTH_0307 | -
L-Tyrosine:tRNA(Tyr) ligase (AMP-forming) | H(+) + diphosphate(3-) + AMP + L-tyrosyl-tRNA(Tyr) <=> ATP + L-tyrosine zwitterion + tRNA(Tyr) | intracellular | 6.1.1.1 | FTH_0945 | -
L-proline:tRNA(Pro) ligase (AMP-forming) | H(+) + diphosphate(3-) + AMP + L-prolyl-tRNA(Pro) <=> L-proline + ATP + tRNA(Pro) | intracellular | 6.1.1.15 | FTH_0650 | -

Genes: FTH_1257, FTH_0213, FTH_0428, FTH_1744, FTH_1173, FTH_1174, FTH_1544, FTH_1564, FTH_1622, FTH_0487, FTH_1313, FTH_0020, FTH_1445, FTH_0437, FTH_0205, FTH_1079, FTH_1533, FTH_1825, FTH_1186, FTH_1369, FTH_0307, FTH_0945, FTH_0650, FTH_1776, FTH_1777, FTH_1778

Subsystem: Aminoacyl-tRNA biosynthesis